Staphylococcus_warneri (RamanLab/Metabolic-Modelling-of-the-ISS-Microbiome): Alternate Carbon Metabolism
Organism: Staphylococcus warneri
6 reactions and 9 genes.
The model file names no subsystems; reactions are grouped by the subsystem or pathway that their identifiers have in BiGG, VMH, KEGG or MetaCyc, so a group may be only a fragment of its pathway.

1. Acetyl-CoA:maltose O-acetyltransferase (rxn01133_c0), EC 2.3.1.79
   Acetyl-CoA + Maltose => CoA + Acetyl-maltose  (cytosol)
   Genes: D3P10_RS01780 and D3P10_RS00435
   Rhea 10459; KEGG R01556, R06251; MetaNetX MNXR101351

2. D-Mannitol-1-phosphate:NAD+ 5-oxidoreductase (rxn00546_c0), EC 1.1.1.17
   NAD + D-mannitol-1-phosphate <=> NADH + H+ + D-fructose-6-phosphate  (cytosol)
   Genes: D3P10_RS03805
   KEGG R00758; MetaNetX MNXR138563

3. ATP:D-fructose 6-phosphotransferase (rxn00547_c0), EC 2.7.1.1, 2.7.1.4
   ATP + D-Fructose <=> ADP + H+ + D-fructose-6-phosphate  (cytosol)
   Genes: D3P10_RS04380
   Rhea 16128; KEGG R00760; MetaNetX MNXR138514

4. D-mannose-6-phosphate aldose-ketose-isomerase (rxn00559_c0), EC 5.3.1.8
   D-mannose-6-phosphate <=> D-fructose-6-phosphate  (cytosol)
   Genes: manA [D3P10_RS00655] or D3P10_RS03860
   Rhea 12359; KEGG R00772; MetaNetX MNXR138575

5. Arbutin 6-phosphate glucohydrolase (rxn08025_c0), EC 3.2.1.86
   H2O + Arbutin-6P <=> D-glucose-6-phosphate + Quinol  (cytosol)
   Genes: D3P10_RS01490
   MetaNetX MNXR95165

6. Glycerone phosphate phosphohydrolase (alkaline optimum) (rxn00743_c0), EC 3.1.3.2, 3.1.3.1
   H2O + Glycerone-phosphate => Phosphate + Glycerone  (cytosol)
   Genes: D3P10_RS00935 and D3P10_RS01310
   Rhea 51731, 51729; KEGG R01010; MetaNetX MNXR95764

Genes: D3P10_RS01780, D3P10_RS00435, D3P10_RS03805, D3P10_RS04380, D3P10_RS01490, manA, D3P10_RS03860, D3P10_RS00935, D3P10_RS01310